salinosporamide A biosynthesis in an organism or community that the file does not name
Subsystem of Generated from BioCyc Pathway/Genome Database (bernardnguyen/RetSynth), a genome-scale metabolic model of an organism or community that the file does not name. It holds 14 reactions and 12 genes.

1. 5'-chloro-5'-deoxyadenosine synthase (RXN-11714), EC 2.5.1.94
   S-adenosyl-L-methionine + chloride <-> 5'-deoxy-5'-chloroadenosine + L-methionine  (CCO-CYTOSOL)
   Genes: G-12198

2. chloro-purine nucleoside phosphorylase (RXN-11715), EC 2.4.2.1
   5'-deoxy-5'-chloroadenosine + phosphate -> 5-chloro-5-deoxyribose 1-phosphate + adenine  (CCO-CYTOSOL)
   Genes: G-12199

3. 5-chloro-5-deoxyribose 1 phosphate phosphatase (RXN-11716), EC 3.1.3.-
   5-chloro-5-deoxyribose 1-phosphate + H2O -> 5-chloro-5-deoxy-D-ribose + phosphate  (CCO-CYTOSOL)
   Genes: G-12200

4. 5-chloro-5-deoxy-D-ribose-1-dehydrogenase (RXN-11712)
   5-chloro-5-deoxy-D-ribose + NAD+ -> 5-chloro-5-deoxy-D-ribono-gamma-lactone + NADH + H+  (CCO-CYTOSOL)
   Genes: G-12197

5. RXN-11713
   5-chloro-5-deoxy-D-ribono-gamma-lactone + H2O -> H+ + 5-chloro-5-deoxy-D-ribonate  (CCO-CYTOSOL)

6. 5-chloro-5-deoxy-D-ribonate dehydratase (RXN-11717), EC 4.2.1.-
   5-chloro-5-deoxy-D-ribonate -> 5-chloro-4-hydroxy-2-oxopentanoate + H2O  (CCO-CYTOSOL)
   Genes: G-12201

7. 5-chloro-4-hydroxy-2-oxopentanoate decarboxylase (acylating) (RXN-11718), EC 4.1.1.-
   5-chloro-4-hydroxy-2-oxopentanoate + CoA + 2 an oxidized ferredoxin [iron-sulfur] cluster -> 4-chloro-3-hydroxybutyryl-CoA + CO2 + 2 a reduced ferredoxin [iron-sulfur] cluster + H+  (CCO-CYTOSOL)
   Genes: G-12202

8. 4-chloro-3-hydroxybutyryl-CoA dehydratase (RXN-11719), EC 4.2.1.-
   4-chloro-3-hydroxybutyryl-CoA -> 4-chloro-crotonyl-CoA + H2O  (CCO-CYTOSOL)
   Genes: G-12203

9. chloroethylmalonyl-CoA dehydrogenase (decarboxylating) (RXN-11720), EC 1.1.1.-
   4-chloro-crotonyl-CoA + CO2 + NADH -> chloroethylmalonyl-CoA + NAD+  (CCO-CYTOSOL)
   Genes: G-12204

10. salinosporamide A synthase (RXN-11725), EC 2.3.1.-
   acetyl-CoA + chloroethylmalonyl-CoA + L-3-cyclohex-2'-enylalanine + an oxidized electron acceptor + H+ -> salinosporamide A + 2 CoA + CO2 + a reduced electron acceptor  (CCO-CYTOSOL)
   Genes: G-12211 and G-12212

11. RXN-11721
   prephenate + a reduced electron acceptor -> dehydroprephenate + an oxidized electron acceptor  (CCO-CYTOSOL)

12. dehydroprephenate dehydratase (decarboxylating) (RXN-11722)
   H+ + dehydroprephenate -> 3-(cyclohexa-1,3-dien-1-yl)-2-oxopropanoate + CO2 + H2O  (CCO-CYTOSOL)
   Genes: G-12209

13. 3-(cyclohexa-1,3-dien-1-yl)-2-oxopropanoate reductase (RXN-11723)
   3-(cyclohexa-1,3-dien-1-yl)-2-oxopropanoate + a reduced electron acceptor -> 3-[(1S)-cyclohex-3-en-1-yl)]-2-oxopropanoate + an oxidized electron acceptor  (CCO-CYTOSOL)

14. 3-[(1S)-cyclohex-3-en-1-yl)]-2-oxopropanoate aminotransferase (RXN-11724), EC 2.6.1.-
   3-[(1S)-cyclohex-3-en-1-yl)]-2-oxopropanoate + an aminated amino group donor <-> L-3-cyclohex-2'-enylalanine + a deaminated amino group donor  (CCO-CYTOSOL)
   Genes: G-12210